1587.750 (emmamglass/ProbioticsAndWomensHealth): Amino sugar and nucleotide sugar metabolism
Organism: Lactobacillus helveticus
17 reactions and 19 genes.
The model file names no subsystems; reactions are grouped by the subsystem or pathway that their identifiers have in BiGG, VMH, KEGG or MetaCyc, so a group may be only a fragment of its pathway.
The model names genes by KEGG entries, such as lhr:R0052_08750. These are probably homologs, not this organism's own genes.

1. Protein-N(pai)-phosphohistidine:sugar N(pai)-phosphotransferase, EC 2.7.1.69
   N-Acetylmuramate + Protein N-pros-phosphohistidine ⇌ 2-acetamido-3-O-[(1R)-1-carboxylatoethyl]-2-deoxy-6-O-phosphonato-beta-D-glucopyranose + Protein histidine  (cytosol)
   Genes: lhr:R0052_08750 or blr:BRLA_c040300 or skl:C7J89_08680

2. N-Acetylmuramate 6-Phosphate Hydro-Lyase (N-Acetyl-D-Glucosamine 6-Phosphate Forming), EC 4.2.1.126
   2-acetamido-3-O-[(1R)-1-carboxylatoethyl]-2-deoxy-6-O-phosphonato-beta-D-glucopyranose + H2O ⇌ D-Lactate + N-Acetyl-D-glucosamine 6-phosphate  (cytosol)
   Genes: lhr:R0052_11790

3. N-Acetyl-D-glucosamine-6-phosphate amidohydrolase, EC 3.5.1.25
   H2O + N-Acetyl-D-glucosamine 6-phosphate ⇌ D-Glucosamine phosphate + Acetate  (cytosol)
   Genes: lhr:R0052_09345

4. Phosphoglucosamine Mutase, EC 5.4.2.10
   D-Glucosamine phosphate ⇌ D-Glucosamine1-phosphate  (cytosol)
   Genes: lhr:R0052_08120

5. Glucosamine-1-Phosphate N-Acetyltransferase, EC 2.3.1.157
   Acetyl-CoA + D-Glucosamine1-phosphate → CoA + H+ + N-Acetyl-D-glucosamine1-phosphate  (cytosol)
   Genes: lhr:R0052_01260

6. Udp-N-Acetylglucosamine Diphosphorylase, EC 2.7.7.23
   N-Acetyl-D-glucosamine1-phosphate + UTP ⇌ PPi + UDP-N-acetylglucosamine  (cytosol)
   Genes: lhr:R0052_01260

7. Phosphoenolpyruvate:Udp-N-Acetyl-D-Glucosamine 1-Carboxyvinyl-Transferase, EC 2.5.1.7
   UDP-N-acetylglucosamine + Phosphoenolpyruvate → UDP-N-acetylglucosamine enolpyruvate + Phosphate  (cytosol)
   Genes: lhr:R0052_01325

8. UDP-N-acetylmuramate:NADP+ oxidoreductase, EC 1.1.1.158, 1.3.1.98
   NADP + UDP-MurNAc ⇌ NADPH + H+ + UDP-N-acetylglucosamine enolpyruvate  (cytosol)
   Genes: lhr:R0052_08155

9. UDP-N-acetylmuramate:NADP+ oxidoreductase, EC 1.1.1.158, 1.3.1.98
   UDP-MurNAc + NAD ⇌ NADH + H+ + UDP-N-acetylglucosamine enolpyruvate  (cytosol)
   Genes: lhr:R0052_08155

10. UDP-N-acetyl-D-glucosamine 2-epimerase, EC 5.1.3.14
   UDP-N-acetylglucosamine ⇌ UDP-N-acetyl-D-mannosamine  (cytosol)
   Genes: lhr:R0052_08690

11. D-Glucosamine-6-Phosphate Aminohydrolase (Ketol Isomerizing), EC 3.5.99.6
   H2O + D-Glucosamine phosphate ⇌ NH3 + 6-O-phosphonato-beta-D-fructofuranose  (cytosol)
   Genes: lhr:R0052_11770

12. Atp:D-Glucosamine 6-Phosphotransferase, EC 2.7.1.1, 2.7.1.8
   GLUM + ATP ⇌ ADP + H+ + D-Glucosamine phosphate  (cytosol)
   Genes: lhr:R0052_03605

13. Atp:N-Acetyl-D-Glucosamine 6-Phosphotransferase, EC 2.7.1.59
   ATP + N-Acetyl-beta-D-glucosamine ⇌ ADP + H+ + N-Acetyl-D-glucosamine 6-phosphate  (cytosol)
   Genes: cgo:Corgl_1762

14. N-Acetyl-D-glucosamine 6-phosphate 2-epimerase, EC 5.1.3.9
   N-Acetyl-D-glucosamine 6-phosphate ⇌ N-Acetylmannosamine 6-phosphate  (cytosol)
   Genes: calh:IJ00_01895

15. chitobiose N-acetylglucosaminohydrolase, EC 3.2.1.52
   Chitobiose + H2O ⇌ 2 N-Acetyl-beta-D-glucosamine  (cytosol)
   Genes: rbar:AWN76_000305 or lby:Lbys_2580 or lhr:R0052_02330

16. CTP:N-acetylneuraminate cytidylyltransferase, EC 2.7.7.43
   5-acetamido-3,5-dideoxy-D-glycero-beta-D-galacto-non-2-ulopyranosonate + CTP → CMP-N-acetylneuraminate + PPi + H+  (cytosol)
   Genes: aeu:ACEE_01050 or auh:AWM75_07805

17. Ctp:N-Glycoloylneuraminate Cytidylyltransferase, EC 2.7.7.43
   NeuNGc + CTP → CMP-NeuNGc + PPi + H+  (cytosol)
   Genes: aeu:ACEE_01050 or auh:AWM75_07805